AAA028G02_SEED_model (joshamilton/Hamilton_acI_2017): Valine, leucine and isoleucine biosynthesis
Organism: an organism or community that the file does not name
9 reactions and 6 genes.
The model file names no subsystems; reactions are grouped by the subsystem or pathway that their identifiers have in BiGG, VMH, KEGG or MetaCyc, so a group may be only a fragment of its pathway.

reaction | equation | compartment | EC | gene rule | PMID
rxn00902_c0: 3-Carboxy-3-hydroxy-4-methylpentanoate 3-methyl-2-oxobutanoate-lyase | 3-Methyl-2-oxobutanoate + H2O + Acetyl-CoA → H+ + 2-Isopropylmalate + CoA | cytosol_0 | 4.1.3.12 | AAA028G02_CDS_1721 | -
rxn02789_c0: 2-Isopropylmalate hydro-lyase | 2-Isopropylmalate ⇌ 2-Isopropylmaleate + H2O | cytosol_0 | 4.2.1.33 | AAA028G02_CDS_2116 or AAA028G02_CDS_2115 | -
rxn02811_c0: 3-Isopropylmalate hydro-lyase | 3-Isopropylmalate ⇌ 2-Isopropylmaleate + H2O | cytosol_0 | 4.2.1.33 | AAA028G02_CDS_2115 and AAA028G02_CDS_2116 | -
rxn03437_c0: 2 3 Dihydroxy 3 methylpentanoate hydro lyase | 2,3-Dihydroxy-3-methylvalerate → 3MOP + H2O | cytosol_0 | 4.2.1.9 | AAA028G02_CDS_2059 | -
rxn03062_c0: 3-Isopropylmalate:NAD+ oxidoreductase | NAD + 3-Isopropylmalate ⇌ 2-isopropyl-3-oxosuccinate + H+ + NADH | cytosol_0 | 1.1.1.85 | AAA028G02_CDS_2064 | -
rxn01208_c0: 2-Oxo-4-methyl-3-carboxypentanoate decarboxylation | 2-isopropyl-3-oxosuccinate + H+ → CO2 + 4MOP | cytosol_0 | - | unknown gene | -
rxn03435_c0: 2 3 Dihydroxy 3 methylpentanoate NADP oxidoreductase | NADP + 2,3-Dihydroxy-3-methylvalerate ⇌ H+ + (R)-3-Hydroxy-3-methyl-2-oxopentanoate + NADPH | cytosol_0 | 1.1.1.86 | AAA028G02_CDS_2062 | -
rxn03436_c0: (S)-2-Aceto-2-hydroxybutanoate:NADP+ oxidoreductase (isomerizing) | 2-Aceto-2-hydroxybutanoate ⇌ (R)-3-Hydroxy-3-methyl-2-oxopentanoate | cytosol_0 | 5.4.99.3 | AAA028G02_CDS_2062 | -
rxn03068_c0: 2 3 Dihydroxy 3 methylbutanoate NADP oxidoreductase | NADP + 2,3-Dihydroxy-isovalerate ⇌ H+ + 2-Oxo-3-hydroxyisovalerate + NADPH | cytosol_0 | 1.1.1.86 | AAA028G02_CDS_2062 | -

Genes: AAA028G02_CDS_1721, AAA028G02_CDS_2059, AAA028G02_CDS_2064, AAA028G02_CDS_2062, AAA028G02_CDS_2116, AAA028G02_CDS_2115